KBase model GCF_000344805.1: Carotenoid biosynthesis
Organism: Bradyrhizobium oligotrophicum S58
3 reactions and 3 genes.
The model file names no subsystems; reactions are grouped by the subsystem or pathway that their identifiers have in BiGG, VMH, KEGG or MetaCyc, so a group may be only a fragment of its pathway.

1. Geranylgeranyl-diphosphate:geranylgeranyl-diphosphate geranylgeranyltransferase, EC 2.5.1.32, 2.5.1.99
   2 Geranylgeranyl diphosphate -> PPi + H+ + Prephytoene diphosphate  (cytosol)
   Genes: S58_RS17660 and hpnD [S58_RS24440] and S58_RS29025
   KEGG R02065

2. prephytoene diphosphate:geranylgeranyl-diphosphate geranylgeranyltransferase, EC 2.5.1.32
   Prephytoene diphosphate -> PPi + H+ + 15-cis-Phytoene  (cytosol)
   Genes: S58_RS17660 and S58_RS29025 and hpnD [S58_RS24440]
   KEGG R04218

3. prephytoene diphosphate:geranylgeranyl-diphosphate geranylgeranyltransferase, EC 2.5.1.32
   Prephytoene diphosphate -> PPi + H+ + Phytoene  (cytosol)
   Genes: S58_RS17660 and S58_RS29025 and hpnD [S58_RS24440]
   KEGG R07270

Genes: S58_RS17660, S58_RS29025, hpnD